bin79.mdl (vicru93/Community-scale-metabolic-modelling-in-AD): Alanine, aspartate and glutamate metabolism
Organism: an organism or community that the file does not name
10 reactions and 10 genes.
The model file names no subsystems; reactions are grouped by the subsystem or pathway that their identifiers have in BiGG, VMH, KEGG or MetaCyc, so a group may be only a fragment of its pathway.

- H2O + 2 ATP + CO2 + NH3 => 2 ADP + Phosphate + 3 H+ + Carbamoylphosphate in the cytosol. Carbon-dioxide:ammonia ligase (ADP-forming,carbamate-phosphorylating) (EC 6.3.4.16), encoded by bin79.fa_assembly.RAST.CDS.1431_mRNA and bin79.fa_assembly.RAST.CDS.1431.
- ATP + NH3 + L-Aspartate => PPi + AMP + 2 H+ + L-Asparagine in the cytosol. L-Aspartate:ammonia ligase (AMP-forming) (EC 6.3.1.1, 6.3.5.4), no gene assigned.
- ATP + L-Aspartate + Citrulline => PPi + AMP + 2 H+ + L-Argininosuccinate in the cytosol. L-Citrulline:L-aspartate ligase (AMP-forming) (EC 6.3.4.5), no gene assigned.
- L-Argininosuccinate => L-Arginine + Fumarate in the cytosol. 2-(Nomega-L-arginino)succinate arginine-lyase (fumarate-forming) (EC 4.3.2.1), no gene assigned.
- L-Glutamine + D-fructose-6-phosphate <=> L-Glutamate + D-Glucosamine phosphate in the cytosol. L-glutamine:D-fructose-6-phosphate isomerase (deaminating) (EC 2.6.1.16), encoded by bin79.fa_assembly.RAST.CDS.191_mRNA and bin79.fa_assembly.RAST.CDS.191.
- H2O + NAD + L-Glutamate <=> NADH + NH3 + 2-Oxoglutarate + H+ in the cytosol. L-Glutamate:NAD+ oxidoreductase (deaminating) (EC 1.4.1.3, 1.4.1.2, 1.4.1.4), encoded by bin79.fa_assembly.RAST.CDS.101.
- H2O + NADP + L-Glutamate <=> NADPH + NH3 + 2-Oxoglutarate + H+ in the cytosol. L-Glutamate:NADP+ oxidoreductase (deaminating) (EC 1.4.1.3, 1.4.1.4), encoded by bin79.fa_assembly.RAST.CDS.101.
- 2-Oxoglutarate + L-Aspartate <=> L-Glutamate + Oxaloacetate in the cytosol. L-Aspartate:2-oxoglutarate aminotransferase (EC 2.6.1.1), encoded by bin79.fa_assembly.RAST.CDS.119 and bin79.fa_assembly.RAST.CDS.119_mRNA.
- ATP + NH3 + L-Glutamate => ADP + Phosphate + L-Glutamine + H+ in the cytosol. L-Glutamate:ammonia ligase (ADP-forming) (EC 6.3.1.2), encoded by bin79.fa_assembly.RAST.CDS.918 and bin79.fa_assembly.RAST.CDS.918_mRNA.
- H2O + L-Glutamine => NH3 + L-Glutamate in the cytosol. L-Glutamine amidohydrolase (EC 3.5.1.2, 3.5.1.38, 6.3.5.4, 6.3.5.5), encoded by bin79.fa_assembly.RAST.CDS.1171.

Genes: bin79.fa_assembly.RAST.CDS.191_mRNA, bin79.fa_assembly.RAST.CDS.191, bin79.fa_assembly.RAST.CDS.101, bin79.fa_assembly.RAST.CDS.918, bin79.fa_assembly.RAST.CDS.918_mRNA, bin79.fa_assembly.RAST.CDS.1431_mRNA, bin79.fa_assembly.RAST.CDS.1431, bin79.fa_assembly.RAST.CDS.1171, bin79.fa_assembly.RAST.CDS.119, bin79.fa_assembly.RAST.CDS.119_mRNA